iCN718 strain model 470.1575: Biotin metabolism
Organism: Acinetobacter baumannii strain 470.1575
6 reactions and 5 genes.

1. 8-amino-7-oxononanoate synthase, EC 2.3.1.47
   L-Alanine + H+ + Pimeloyl-CoA ⇌ 8-Amino-7-oxononanoate + CO2 + CoA  (cytosol)
   Genes: ABAYE3003

2. Adenosylmethionine-8-amino-7-oxononanoate transaminase, EC 2.6.1.62
   8-Amino-7-oxononanoate + S-Adenosyl-L-methionine ⇌ S-Adenosyl-4-methylthio-2-oxobutanoate + 7,8-Diaminononanoate  (cytosol)
   Genes: ABAYE3004

3. Dethiobiotin synthase, EC 6.3.3.3
   ATP C10H12N5O13P3 + CO2 + 7,8-Diaminononanoate → ADP C10H12N5O10P2 + Dethiobiotin + 3 H+ + Phosphate  (cytosol)
   Genes: ABAYE3001

4. Biotin synthase, EC 2.8.1.6
   Dethiobiotin + 2 Sulfur → Biotin + Hydrogen sulfide  (cytosol)
   Genes: ABAYE2129

5. Biotin acetyl CoA carboxylase ligase, EC 6.2.1.11, 6.3.4.10, 6.3.4.11
   ATP C10H12N5O13P3 + Biotin + H+ → Biotinyl 5 AMP C20H27N7O9PS + Diphosphate  (cytosol)
   Genes: ABAYE3015

6. BACCL2
   Apo carboxylase + Biotinyl 5 AMP C20H27N7O9PS + Holo carboxylase → AMP C10H12N5O7P  (cytosol)
   Genes: ABAYE3015